Cardiolipin Biosynthesis CL(10:0/15:0/a-15:0/18:2(9Z,11Z)) (SMP0177959)

Organism: Homo sapiens
Category: Metabolic

Summary:
Cardiolipin (CL) is an important component of the inner mitochondrial membrane where it constitutes about 20% of the total lipid composition. It is essential for the optimal function of numerous enzymes that are involved in mitochondrial energy metabolism (Wikipedia). Cardiolipin biosynthesis occurs mainly in the mitochondria, but there also exists an alternative synthesis route for CDP-diacylglycerol that takes place in the endoplasmic reticulum. This second route may supplement this pathway. All membrane-localized enzymes are coloured dark green in the image. First, dihydroxyacetone phosphate (or glycerone phosphate) from glycolysis is used by the cytosolic enzyme glycerol-3-phosphate dehydrogenase [NAD(+)] to synthesize sn-glycerol 3-phosphate. Second, the mitochondrial outer membrane enzyme glycerol-3-phosphate acyltransferase esterifies an acyl-group to the sn-1 position of sn-glycerol 3-phosphate to form 1-acyl-sn-glycerol 3-phosphate (lysophosphatidic acid or LPA). Third, the enzyme 1-acyl-sn-glycerol-3-phosphate acyltransferase converts LPA into phosphatidic acid (PA or 1,2-diacyl-sn-glycerol 3-phosphate) by esterifying an acyl-group to the sn-2 position of the glycerol backbone. PA is then transferred to the inner mitochondrial membrane to continue cardiolipin synthesis. Fourth, magnesium-dependent phosphatidate cytidylyltransferase catalyzes the conversion of PA into CDP-diacylglycerol. Fifth, CDP-diacylglycerol--glycerol-3-phosphate 3-phosphatidyltransferase synthesizes phosphatidylglycerophosphate (PGP). Sixth, phosphatidylglycerophosphatase and protein-tyrosine phosphatase dephosphorylates PGP to form phosphatidylglycerol (PG). Last, cardiolipin synthase catalyzes the synthesis of cardiolipin by transferring a phosphatidyl group from a second CDP-diacylglycerol to PG. It requires a divalent metal cation cofactor.

Reactions among these elements:
1. Dihydroxyacetone phosphate + NADH => Glycerol 3-phosphate + NAD; catalyst: Glycerol-3-phosphate dehydrogenase [NAD(+)], cytoplasmic (GPD1)
2. Decanoyl-CoA + Glycerol 3-phosphate => Coenzyme A + LysoPA(10:0/0:0); catalyst: Glycerol-3-phosphate acyltransferase (GPAM), glycerol-3-phosphate acyltransferase
3. LysoPA(10:0/0:0) + Pentadecanoyl-CoA => Coenzyme A + PA(10:0/15:0); catalyst: 1-Acyl-sn-glycerol-3-phosphate acyltransferase epsilon

Proteins:
Glycerol-3-phosphate dehydrogenase [NAD(+)], cytoplasmic (GPD1, P21695); 1-Acyl-sn-glycerol-3-phosphate acyltransferase epsilon (AGPAT5, Q9NUQ2); Phosphatidate cytidylyltransferase 2 (CDS2, O95674); CDP-diacylglycerol--glycerol-3-phosphate 3-phosphatidyltransferase, mitochondrial (PGS1, Q32NB8); Phosphatidylglycerophosphatase and protein-tyrosine phosphatase 1 (PTPMT1, Q8WUK0); Cardiolipin synthase (CRLS1, Q9UJA2); Glycerol-3-phosphate acyltransferase

Genes in the diagram:
GPAM

Metabolites:
CDP-DG(10:0/15:0); CDP-DG(a-15:0/18:2(9Z,11Z)); Coenzyme A; Cytidine monophosphate; Cytidine triphosphate; Decanoyl-CoA; Dihydroxyacetone phosphate; Glycerol 3-phosphate; Hydrogen Ion; LysoPA(10:0/0:0); NAD; NADH; PA(10:0/15:0); Pentadecanoyl-CoA; PG(16:0/16:0); PGP(10:0/15:0); Phosphate; Pyrophosphate; Water

References:
PMID 16678169, PMID 21173190, PMID 22409430, PMID 18238778, PMID 16460752, PMID 24549054, PMID 7772607, PMID 14702039, PMID 17974005